One subsystem of Lactobacillus taiwanensis strain 103a (Tjmoutinho/Lactobacillus), a genome-scale metabolic model of Lactobacillus taiwanensis: 6 reactions and 1 gene.
The model file names no subsystems; reactions are grouped by the subsystem or pathway that their identifiers have in BiGG, VMH, KEGG or MetaCyc, so a group may be only a fragment of its pathway.

reaction | equation | compartment | EC | gene rule | PMID
hydroxycinnamoyl-CoA:anthocyanidin 3,5-diglucoside 5-O-glucoside-6'''-O-hydroxycinnamoyltransferase | 4-Coumaroyl-CoA + Pelargonin ⇌ CoA + Pelargonidin 3-O-beta-D-glucoside 5-O-(6-coumaroyl-beta-D-glucoside) | cytosol | 2.3.1.153 | 508451_._26_._peg_._749 | -
hydroxycinnamoyl-CoA:anthocyanidin 3,5-diglucoside 5-O-glucoside-6'''-O-hydroxycinnamoyltransferase | Caffeoyl-CoA + Cyanin ⇌ CoA + Cyanidin 3-glucoside 5-caffeoylglucoside | cytosol | 2.3.1.153 | 508451_._26_._peg_._749 | -
hydroxycinnamoyl-CoA:anthocyanidin 3,5-diglucoside 5-O-glucoside-6'''-O-hydroxycinnamoyltransferase | Caffeoyl-CoA + Delphin ⇌ CoA + Delphinidin 3-glucoside 5-caffoyl-glucoside | cytosol | 2.3.1.153 | 508451_._26_._peg_._749 | -
hydroxycinnamoyl-CoA:anthocyanidin 3,5-diglucoside 5-O-glucoside-6'''-O-hydroxycinnamoyltransferase | 4-Coumaroyl-CoA + Delphin ⇌ CoA + Delphinidin 3-O-beta-D-glucoside 5-O-(6-coumaroyl-beta-D-glucoside) | cytosol | 2.3.1.153 | 508451_._26_._peg_._749 | -
hydroxycinnamoyl-CoA:anthocyanidin 3,5-diglucoside 5-O-glucoside-6'''-O-hydroxycinnamoyltransferase | Caffeoyl-CoA + Pelargonin ⇌ CoA + Pelargonidin 3-glucoside 5-caffeoylglucoside | cytosol | 2.3.1.153 | 508451_._26_._peg_._749 | -
hydroxycinnamoyl-CoA:anthocyanidin 3,5-diglucoside 5-O-glucoside-6'''-O-hydroxycinnamoyltransferase | 4-Coumaroyl-CoA + Cyanin ⇌ CoA + Cyanidin 3-O-beta-D-glucoside 5-O-(6-coumaroyl-beta-D-glucoside) | cytosol | 2.3.1.153 | 508451_._26_._peg_._749 | -

Subsystem: Anthocyanin biosynthesis